Nucleotides and nucleic acids in an organism or community that the file does not name
Subsystem of lane121s003978_shovill (franciscozorrilla/soil_auxo), a genome-scale metabolic model of an organism or community that the file does not name. It holds 14 reactions and 8 genes.
The model file names no subsystems; reactions are grouped by the subsystem or pathway that their identifiers have in BiGG, VMH, KEGG or MetaCyc, so a group may be only a fragment of its pathway.

reaction | equation | compartment | EC | gene rule | PMID
3NUCLE1: 3  nucleotidase  3  AMP | 3 AMP + H2O ⇌ Adenosine + Phosphate | cytosol | 3.1.3.6 | contig00001_763 | -
3NUCLE2: 3  nucleotidase  3  UMP | 3 UMP + H2O ⇌ Phosphate + Uridine | cytosol | 3.1.3.6 | contig00001_763 | -
3NUCLE3: 3  nucleotidase  3  cMP | 3 CMP + H2O ⇌ Cytidine + Phosphate | cytosol | 3.1.3.6 | contig00001_763 | -
3NUCLE4: 3  nucleotidase  guanosine 3  phosphate | Guanosine 3 phosphate + H2O ⇌ Guanosine + Phosphate | cytosol | 3.1.3.6 | contig00001_763 | -
ADADir: Deoxycytidine kinase | ATP + Deoxycytidine → ADP + DCMP + H+ | cytosol | 2.7.1.145, 2.7.1.213, 2.7.1.74 | contig00041_9 | -
DINSK: Deoxyinosine kinase | ATP + Deoxyinosine → ADP + DIMP C10H12N4O7P + H+ | cytosol | - | contig00041_8 | -
NADK1: NAD kinase  GTP | GTP + NAD+ → GDP + H+ + NADP+ | cytosol | 2.7.1.23 | contig00003_334 | -
NADK2: NAD kinase  dATP | DATP + NAD+ → DADP + H+ + NADP+ | cytosol | 2.7.1.23 | contig00003_334 | -
NADK3: NAD kinase  dGTP | DGTP + NAD+ → DGDP + H+ + NADP+ | cytosol | 2.7.1.23 | contig00003_334 | -
NADK4: NAD kinase  dCTP | DCTP + NAD+ → DCDP + H+ + NADP+ | cytosol | 2.7.1.23 | contig00003_334 | -
NADK5: NAD kinase  dTTP | DTTP + NAD+ → DTDP + H+ + NADP+ | cytosol | 2.7.1.23 | contig00003_334 | -
PRFGS_1: Phosphoribosylformylglycinamidine synthase | ATP + N2-Formyl-N1-(5-phospho-D-ribosyl)glycinamide + L-Glutamine + H2O → ADP + 2-(Formamido)-N1-(5-phospho-D-ribosyl)acetamidine + L-Glutamate + 2 H+ + Phosphate | cytosol | 6.3.5.3 | contig00008_181 and contig00008_182 and contig00008_183 | -
PRAIS_1: Phosphoribosylaminoimidazole synthetase | ATP + 2-(Formamido)-N1-(5-phospho-D-ribosyl)acetamidine → ADP + 5-amino-1-(5-phospho-D-ribosyl)imidazole + H+ + Phosphate | cytosol | 6.3.3.1 | contig00008_179 | -
URIC: Uricase | 2 H2O + O2 + Urate → Allantoin + CO2 + Hydrogen peroxide | cytosol | 1.7.3.3 | - | -

Genes: contig00001_763, contig00041_9, contig00041_8, contig00003_334, contig00008_179, contig00008_181, contig00008_182, contig00008_183